# Propanoate metabolism - Lactobacillus johnsonii NCC 533
KEGG pathway ljo00640
Organism: Lactobacillus johnsonii NCC 533 (Prokaryotes > Bacteria > Bacilli > Lactobacillus)
Projected from a reference pathway through KEGG orthologs, so not all of it need apply to this organism.
Class: Metabolism > Carbohydrate metabolism

Reactions
* Propanoyl phosphate <=> Propanoyl-CoA. Propanoyl-CoA + Orthophosphate <=> Propanoyl phosphate + CoA (R00921, EC 2.3.1.8). Catalysed by phosphate acetyltransferase: LJ_0884.
* Propanoate <=> Propanoyl phosphate. ATP + Propanoate <=> ADP + Propanoyl phosphate (R01353, EC 2.7.2.1). Catalysed by acetate kinase: LJ_0485, LJ_0912.
* 2-Hydroxybutanoic acid <=> 2-Oxobutanoate. 2-Hydroxybutanoic acid + NAD+ <=> 2-Oxobutanoate + NADH + H+ (R01000, EC 1.1.1.27). Catalysed by L-lactate dehydrogenase: LJ_0274, LJ_1403, LJ_1742.
